2862_or_mb1_mdr_rdr_dp_mb2_lib_bz_fix (JorgeAEP/JorgeEspejel_MasterThesis): Nucleotide Metabolism
Organism: an organism or community that the file does not name
6 reactions and 6 genes.
The model file names no subsystems; reactions are grouped by the subsystem or pathway that their identifiers have in BiGG, VMH, KEGG or MetaCyc, so a group may be only a fragment of its pathway.

reaction | equation | compartment | EC | gene rule | PMID
Adenylate kinase (Inorganic triphosphate) | AMP + Inorganic triphosphate <-> ADP + Diphosphate | cytosol | 2.7.4.3 | - | -
ADPribose diphosphatase | ADPribose + H2O -> AMP + Alpha-D-Ribose 5-phosphate + 2 H+ | cytosol | - | KJDHPH_03015 | -
NCAIR synthetase and NCAIR mutase | 5-amino-1-(5-phospho-D-ribosyl)imidazole + ATP + Bicarbonate -> 5-amino-1-(5-phospho-D-ribosyl)imidazole-4-carboxylate + ADP + H+ + Phosphate | cytosol | - | KJDHPH_01131 | -
CMP deaminase | CMP + H2O + H+ -> Ammonium + UMP | cytosol | 3.5.4.12 | KJDHPH_00331 or KJDHPH_00667 | -
CTP synthase  NH3 | ATP + Ammonium + UTP -> ADP + CTP + 2 H+ + Phosphate | cytosol | 6.3.4.2 | KJDHPH_02597 | -
5-Methylcytosine aminohydrolase | 5-Methylcytosine + H2O + H+ -> Ammonium + Thymine | cytosol | 3.5.4.1 | KJDHPH_02239 | -